One subsystem of AGORA2 Escherichia coli O7 K1 str CE10, a genome-scale metabolic model of Escherichia coli O7 K1 str CE10, version 2.01: 34 reactions and 31 genes.

1. 5-deoxyadenosine nuclosidase
   5-Deoxyadenosine + H2O -> 5-deoxyribose + Adenine  (cytosol)

2. Trans-aconitate methyltransferase, EC 2.1.1.144
   trans-Aconitate + S-Adenosyl-L-methionine -> E-3-carboxy-2-pentenedioate 6-methyl ester + S-Adenosyl-L-homocysteine  (cytosol)
   Genes: CE10_RS08935

3. acetylornithine transaminase, EC 2.6.1.11
   N(2)-acetyl-L-ornithine + 2-Oxoglutarate <-> 2-acetamido-5-oxopentanoate + L-glutamate  (cytosol)
   Genes: 1072459.4.4676_7.peg

4. glutamate 5-kinase, EC 2.7.2.11
   ATP + L-glutamate -> ADP + L-Glutamate 5-phosphate  (cytosol)
   Genes: 1072459.4.246.peg

5. Glutamate-5-semialdehyde dehydrogenase, reversible, EC 1.2.1.41
   L-Glutamate 5-phosphate + H+ + NADPH <-> L-Glutamate 5-semialdehyde + NADP+ + phosphate  (cytosol)
   Genes: 1072459.4.247.peg

6. ornithine transacetylase, EC 2.3.1.35
   N(2)-acetyl-L-ornithine + L-glutamate <-> N-acetyl-L-glutamate(2-) + Ornithine  (cytosol)
   Genes: 1072459.4.4675_17.peg

7. acetylglutamate kinase, EC 2.7.2.8
   N-acetyl-L-glutamate(2-) + ATP -> N-acetyl-L-gamma-glutamyl phosphate(3-) + ADP  (cytosol)
   Genes: CE10_RS23905

8. Adenosylmethionine Decarboxylase, EC 4.1.1.50
   S-Adenosyl-L-methionine + H+ -> S-Adenosylmethioninamine + CO2  (cytosol)
   Genes: CE10_RS00650

9. allophanate hydrolase, EC 3.5.1.54
   Allophanate + H2O + 3 H+ -> 2 CO2 + 2 Ammonium  (cytosol)
   Genes: CE10_RS03555 and CE10_RS03560

10. amidase, EC 3.5.1.4
   4-Guanidinobutanamide + H2O -> 4-Guanidinobutanoate + Ammonium  (cytosol)
   Genes: CE10_RS01165

11. amidase, EC 3.5.1.4
   H2O + 2-Phenylacetamide -> Ammonium + phenylacetate  (cytosol)
   Genes: CE10_RS01165

12. amidase, EC 3.5.1.4
   Acetamide + H2O -> Acetate + Ammonium  (cytosol)
   Genes: CE10_RS01165

13. amidase, EC 3.5.1.4
   Acrylamide + H2O -> acrylate + Ammonium  (cytosol)
   Genes: CE10_RS01165

14. Arginine deiminase, EC 3.5.3.6
   L-arginine + H2O -> L-citrulline + Ammonium  (cytosol)
   Genes: CE10_RS25730

15. arginine decarboxylase, EC 4.1.1.19
   L-arginine + H+ -> agmatinium(2+) + CO2  (cytosol)
   Genes: CE10_RS24900 or CE10_RS17530

16. agmatinase, EC 3.5.3.11
   agmatinium(2+) + H2O -> Putrescine + Urea  (cytosol)
   Genes: CE10_RS17520

17. Putrescine Transaminase, EC 2.6.1.29
   2-Oxoglutarate + Putrescine -> 4-Aminobutanal + L-glutamate  (cytosol)
   Genes: CE10_RS18685

18. Arginine succinyltransferase, EC 2.3.1.109
   L-arginine + Succinyl-CoA -> CoA + H+ + N2-Succinyl-L-arginine  (cytosol)
   Genes: CE10_RS10550

19. Succinylarginine dihydrolase, EC 2.6.1.69
   2 H2O + 2 H+ + N2-Succinyl-L-arginine -> CO2 + 2 Ammonium + N2-Succinyl-L-ornithine  (cytosol)
   Genes: CE10_RS10540

20. Succinylornithine transaminase, EC 2.6.1.81
   2-Oxoglutarate + N2-Succinyl-L-ornithine -> L-glutamate + N2-Succinyl-L-glutamate 5-semialdehyde  (cytosol)
   Genes: CE10_RS10555

21. Succinylglutamic semialdehyde dehydrogenase, EC 1.2.1.71
   H2O + NAD+ + N2-Succinyl-L-glutamate 5-semialdehyde -> 2 H+ + NADH + N2-Succinyl-L-glutamate  (cytosol)
   Genes: CE10_RS10545

22. Succinylglutamate desuccinylase, EC 3.5.1.96
   H2O + N2-Succinyl-L-glutamate -> L-glutamate + Succinate  (cytosol)
   Genes: CE10_RS10535

23. Carbamate kinase, EC 2.7.2.2
   ATP + CO2 + Ammonium <-> ADP + Carbamoyl phosphate + 2 H+  (cytosol)
   Genes: CE10_RS02565 or CE10_RS25725 or CE10_RS01515

24. L-Erythro-4-Hydroxyglutamate:2-Oxoglutarate Aminotransferase, EC 2.6.1.1
   2-Oxoglutarate + erythro-4-hydroxy-L-glutamate(1-) -> 4-hydroxy-2-oxoglutarate(2-) + L-glutamate  (cytosol)
   Genes: CE10_RS04975 or CE10_RS21835

25. 2-dehydro-3-deoxy-phosphogluconate aldolase, EC 4.1.2.14
   4-hydroxy-2-oxoglutarate(2-) <-> glyoxylate + Pyruvate  (cytosol)
   Genes: CE10_RS11110 and CE10_RS11110

26. methylthioadenosine nucleosidase, EC 3.2.2.16
   5-Methylthioadenosine + H2O -> 5-Methylthio-D-ribose + Adenine  (cytosol)
   Genes: CE10_RS00865 and CE10_RS00865

27. L-ProlineNADP+ 5-oxidoreductase, EC 1.5.1.2
   NADP+ + L-proline <-> 1-Pyrroline-5-carboxylate + 2 H+ + NADPH  (cytosol)
   Genes: CE10_RS01825

28. L-ProlineNAD+ 5-Oxidoreductase, EC 1.5.1.2, 1.5.99.8
   NAD+ + L-proline -> 1-Pyrroline-5-carboxylate + 2 H+ + NADH  (cytosol)
   Genes: CE10_RS01825

29. Proline Dehydrogenase, EC 1.5.-.-, 1.5.99.8
   FAD + L-proline -> 1-Pyrroline-5-carboxylate + FADH2 + H+  (cytosol)
   Genes: CE10_RS05710

30. Proline dehydrogenase (trans-4-Hydroxy-L-proline), EC 1.5.99.8
   trans-4-hydroxy-L-proline + FAD <-> L-1-Pyrroline-3-hydroxy-5-carboxylate + FADH2 + H+  (cytosol)
   Genes: CE10_RS05710

31. Glutathionylspermidine amidase, EC 3.5.1.78
   Glutathionylspermidine + H2O -> Reduced glutathione + Spermidine  (cytosol)
   Genes: CE10_RS18240

32. Glutathionylspermidine synthetase, EC 6.3.1.8
   ATP + Reduced glutathione + Spermidine -> ADP + Glutathionylspermidine + H+ + phosphate  (cytosol)
   Genes: CE10_RS18240

33. Spermidine acetyltransferase, EC 2.3.1.57
   Acetyl-CoA + Spermidine -> N(1)-acetylspermidinium(2+) + CoA + H+  (cytosol)
   Genes: CE10_RS09680

34. Spermidine acetyltransferase (N8), EC 2.3.1.57, 2.6.1.29
   Acetyl-CoA + Spermidine -> CoA + H+ + N(8)-acetylspermidinium(2+)  (cytosol)
   Genes: CE10_RS09680

Subsystem: Arginine and proline metabolism